AGORA2 Helicobacter pylori HLJHP193: Tetrahydrobiopterin metabolism
Organism: Helicobacter pylori HLJHP193
3 reactions and 2 genes.
Reactions are grouped by the subsystem they have in other AGORA2 strains.

- 6,7-dihydrobiopterin + H+ + NADH -> NAD+ + 5,6,7,8-tetrahydrobiopterin in the cytoplasm. 6, 7-Dihydropteridine Reductase (EC 1.5.1.34), encoded by B429_RS0104795.
- GTP + H2O -> 7,8-dihydroneopterin 3-triphosphate(4-) + Formate + H+ in the cytoplasm. GTP Cyclohydrolase I (EC 3.5.4.16), encoded by 1213457.3.910_1.peg.
- 6,7-dihydrobiopterin + H+ + NADPH -> NADP+ + 5,6,7,8-tetrahydrobiopterin in the cytoplasm. NADPH:6, 7-Dihydropteridine Oxidoreductase Ec:1.5.1.34, encoded by B429_RS0104795.

Genes: B429_RS0104795, 1213457.3.910_1.peg